# Pyruvate metabolism - Shigella dysenteriae Sd197
KEGG pathway sdy00620
Organism: Shigella dysenteriae Sd197 (Prokaryotes > Bacteria > Enterobacteria > Shigella)
Derived from the reference map by orthology, which does not show that the pathway is active here.
Class: Metabolism > Carbohydrate metabolism

[Pyruvate oxidation, pyruvate => acetyl-CoA (module M00307, complete in this genome)]
1. Pyruvate + Thiamin diphosphate => 2-(alpha-Hydroxyethyl)thiamine diphosphate. Pyruvate + Thiamin diphosphate <=> 2-(alpha-Hydroxyethyl)thiamine diphosphate + CO2 (R00014, EC 1.2.4.1). Catalysed by pyruvate dehydrogenase E1 component: aceE (SDY_0144).
2. 2-(alpha-Hydroxyethyl)thiamine diphosphate + Enzyme N6-(lipoyl)lysine <=> [Dihydrolipoyllysine-residue acetyltransferase] S-acetyldihydrolipoyllysine + Thiamin diphosphate (R03270, EC 1.2.4.1). Catalysed by pyruvate dehydrogenase E1 component: aceE.
3. [Dihydrolipoyllysine-residue acetyltransferase] S-acetyldihydrolipoyllysine <=> Acetyl-CoA + Enzyme N6-(dihydrolipoyl)lysine. Acetyl-CoA + Enzyme N6-(dihydrolipoyl)lysine <=> CoA + [Dihydrolipoyllysine-residue acetyltransferase] S-acetyldihydrolipoyllysine (R02569, EC 2.3.1.12). Catalysed by pyruvate dehydrogenase E2 component (dihydrolipoyllysine-residue acetyltransferase): aceF (SDY_0145).
  Alternative to steps 1-3: Pyruvate => Acetyl-CoA. Pyruvate + CoA + NAD+ <=> Acetyl-CoA + CO2 + NADH + H+ (R00209, EC 1.2.1.104). Catalysed by pyruvate dehydrogenase E1 component: aceE; dihydrolipoyl dehydrogenase: lpdA (SDY_0146); pyruvate dehydrogenase E2 component (dihydrolipoyllysine-residue acetyltransferase): aceF. Alternatively: 2 Reduced ferredoxin + Acetyl-CoA + CO2 + 2 H+ <=> 2 Oxidized ferredoxin + Pyruvate + CoA (R01196, EC 1.2.7.1). Catalysed by pyruvate-ferredoxin/flavodoxin oxidoreductase: ydbK (SDY_1461). Alternatively: Pyruvate + CoA + Oxidized flavodoxin <=> Acetyl-CoA + CO2 + Reduced flavodoxin (R10866, EC 1.2.8.1). Catalysed by pyruvate-ferredoxin/flavodoxin oxidoreductase: ydbK.
4. Enzyme N6-(dihydrolipoyl)lysine <=> Enzyme N6-(lipoyl)lysine. Enzyme N6-(dihydrolipoyl)lysine + NAD+ <=> Enzyme N6-(lipoyl)lysine + NADH + H+ (R07618, EC 1.8.1.4). Catalysed by dihydrolipoyl dehydrogenase: lpdA.

[Phosphate acetyltransferase-acetate kinase pathway, acetyl-CoA => acetate (module M00579, complete in this genome)]
1. Acetyl-CoA <=> Acetyl phosphate. Acetyl-CoA + Orthophosphate <=> CoA + Acetyl phosphate (R00230, EC 2.3.1.8). Catalysed by phosphate acetyltransferase: pta (SDY_2493).
2. Acetyl phosphate <=> Acetate. ATP + Acetate <=> ADP + Acetyl phosphate (R00315, EC 2.7.2.1). Catalysed by acetate kinase: ackA (SDY_2492).

[Further reactions]
  (S)-Malate <=> Pyruvate + CO2. (S)-Malate + NADP+ <=> Pyruvate + CO2 + NADPH + H+ (R00216, EC 1.1.1.40). Catalysed by malate dehydrogenase (oxaloacetate-decarboxylating)(NADP+): SDY_2645.
  Oxaloacetate <=> (S)-Malate. (S)-Malate + NAD+ <=> Oxaloacetate + NADH + H+ (R00342, EC 1.1.1.37). Catalysed by malate dehydrogenase: mdh (SDY_3412).
  Phosphoenolpyruvate => Pyruvate. ATP + Pyruvate <=> ADP + Phosphoenolpyruvate (R00200, EC 2.7.1.40). Catalysed by pyruvate kinase: pykA (SDY_1141), pykF (SDY_1905).
  Acetyl phosphate => Acetate. Acetyl phosphate + H2O <=> Acetate + Orthophosphate (R00317, EC 3.6.1.7). Catalysed by acylphosphatase: SDY_0943.
  Acetyl-CoA + Formate <=> Pyruvate. Acetyl-CoA + Formate <=> CoA + Pyruvate (R00212, EC 2.3.1.54). Catalysed by formate C-acetyltransferase: pflB (SDY_2358), tdcE (SDY_3306).
  Pyruvate => Acetate. Pyruvate + Ubiquinone + H2O <=> Acetate + Ubiquinol + CO2 (R03145, EC 1.2.5.1). Catalysed by pyruvate dehydrogenase (quinone): poxB (SDY_2392).
  Acetyl-CoA => Malonyl-CoA. ATP + Acetyl-CoA + HCO3- <=> ADP + Orthophosphate + Malonyl-CoA (R00742, EC 6.4.1.2). Catalysed by acetyl-CoA carboxylase, biotin carboxylase subunit: accC (SDY_3433); acetyl-CoA carboxylase carboxyl transferase subunit alpha: accA (SDY_0201); acetyl-CoA carboxylase carboxyl transferase subunit beta: accD (SDY_2515); acetyl-CoA carboxylase biotin carboxyl carrier protein: accB (SDY_3432).
  Pyruvate <=> (R)-Lactate. (R)-Lactate + Quinone <=> Pyruvate + Hydroquinone (R11591, EC 1.1.5.12). Catalysed by D-lactate dehydrogenase (quinone): dld (SDY_2155).
  (R)-Lactate <=> Pyruvate. (R)-Lactate + NAD+ <=> Pyruvate + NADH + H+ (R00704, EC 1.1.1.28). Catalysed by D-lactate dehydrogenase (quinone): dld; D-lactate dehydrogenase: ldhA (SDY_1464).
  Phosphoenolpyruvate => Pyruvate. Nucleoside triphosphate + Pyruvate <=> NDP + Phosphoenolpyruvate (R02320, EC 2.7.1.40). Catalysed by pyruvate kinase: pykA, pykF.
  (S)-Malate <=> Fumarate. (S)-Malate <=> Fumarate + H2O (R01082, EC 4.2.1.2). Catalysed by fumarate hydratase, class I: fumA (SDY_1828), fumB (SDY_4231); fumarate hydratase, class II: fumC (SDY_1827).
  (S)-Malate <=> Oxaloacetate. (S)-Malate + FAD <=> Oxaloacetate + FADH2 (R01257, EC 1.1.5.4). Catalysed by malate dehydrogenase (quinone): yojH (SDY_0866).
  (S)-Lactate => Pyruvate. (S)-Lactate + 2 Ferricytochrome c <=> Pyruvate + 2 Ferrocytochrome c + 2 H+ (R00196, EC 1.1.2.3). Catalysed by L-lactate dehydrogenase (cytochrome): lldD (SDY_4038).
  Ethanol <=> Acetaldehyde. Ethanol + NADP+ <=> Acetaldehyde + NADPH + H+ (R00746, EC 1.1.1.2). Catalysed by alcohol/geraniol dehydrogenase (NADP+): yjgB (SDY_4288).
  Acetaldehyde <=> Acetyl-CoA. Acetaldehyde + CoA + NAD+ <=> Acetyl-CoA + NADH + H+ (R00228, EC 1.2.1.10). Catalysed by acetaldehyde dehydrogenase / alcohol dehydrogenase: adhE (SDY_1295).
  Ethanol <=> Acetaldehyde. Ethanol + NAD+ <=> Acetaldehyde + NADH + H+ (R00754, EC 1.1.1.1). Catalysed by acetaldehyde dehydrogenase / alcohol dehydrogenase: adhE; alcohol dehydrogenase, propanol-preferring: adhP (SDY_1608).
  (R)-S-Lactoylglutathione => (R)-Lactate. (R)-S-Lactoylglutathione + H2O <=> Glutathione + (R)-Lactate (R01736, EC 3.1.2.6). Catalysed by hydroxyacylglutathione hydrolase: gloB (SDY_0231), ycbL (SDY_2330).
  (R)-Lactaldehyde <=> Methylglyoxal. (R)-Lactaldehyde + NAD+ <=> Methylglyoxal + NADH + H+ (R02527, EC 1.1.1.79). Catalysed by glyoxylate/hydroxypyruvate reductase: ycdW (SDY_1004).
  (R)-S-Lactoylglutathione <=> Methylglyoxal. (R)-S-Lactoylglutathione <=> Glutathione + Methylglyoxal (R02530, EC 4.4.1.5). Catalysed by lactoylglutathione lyase: gloA (SDY_1877).

[Other genes on the map]
  yiaE (SDY_4350): putative dehydrogenase [K00090; EC 1.1.1.79, 1.1.1.81, 1.1.1.215]

[Modules complete in this genome]
  Phosphate acetyltransferase-acetate kinase pathway, acetyl-CoA => acetate (M00579)
  CAM (Crassulacean acid metabolism), dark (M00168)
  Pyruvate oxidation, pyruvate => acetyl-CoA (M00307)
